Vitamin A metabolism in Pseudomonas aeruginosa PAK
Subsystem of AGORA2 Pseudomonas aeruginosa PAK, a genome-scale metabolic model of Pseudomonas aeruginosa PAK, version 2.01. It holds 5 reactions and 12 genes.
Reactions are grouped by the subsystem they have in other AGORA2 strains.

1. Beta-Carotene Dioxygenase (BCDO), EC 1.13.11.63, 1.14.99.36
   beta-carotene + O2 -> 2 All-trans-Retinal  (cytoplasm)
   Genes: Y880_RS00365

2. Retinol Dehydrogenase (All-Trans) (RDH1), EC 1.1.1.1, 1.1.1.105
   NAD+ + All-trans-Retinol <-> H+ + NADH + All-trans-Retinal  (cytoplasm)
   Genes: Y880_RS08715 or Y880_RS24525 or WP_003118209.1 or Y880_RS02610 or Y880_RS07110 or WP_003120138.1 or Y880_RS25790 or Y880_RS08385

3. Retinol Isomerase (11-Cis) (RETI1), EC 5.2.1.7
   All-trans-Retinol <-> 11-cis-retinol  (cytoplasm)
   Genes: WP_003100513.1

4. Long-Chain-Alcohol O-Fatty-Acyltransferase (HMR_6671), EC 2.3.1.75, 2.3.1.76, 2.3.1.135
   Palmitoyl-CoA (n-C16:0CoA) + 11-cis-retinol <-> 11-Cis-Retinyl-Palmitate + CoA  (cytoplasm)
   Genes: WP_003114221.1 or Y880_RS00920

5. Acyl-CoA:retinol O-acyltransferase (RTNLAT)
   Acyl coenzyme A + All-trans-Retinol <-> Retinyl Ester + CoA + H+  (cytoplasm)
   Genes: WP_003114221.1 or Y880_RS00920

Genes: Y880_RS00365, WP_003114221.1, Y880_RS00920, Y880_RS08715, Y880_RS24525, WP_003118209.1, Y880_RS02610, Y880_RS07110, WP_003120138.1, Y880_RS25790, Y880_RS08385, WP_003100513.1